VYCS01-draft (chinnyy/Gapseq_sponge_MAGs): 2-aminoethylphosphonate degradation I
Organism: an organism or community that the file does not name
4 reactions and 2 genes.

1. butanal:NAD+ oxidoreductase (CoA-acylating) (rxn00869_c0), EC 1.2.1.10
   NAD + CoA + Butanal ⇌ H+ + NADH + Butyryl-CoA  (cytosol)
   Genes: contig_1_1021073_1020132

2. (2-Aminoethyl)phosphonate:pyruvate aminotransferase (rxn02900_c0), EC 2.6.1.37
   Pyruvate + Ciliatine ⇌ L-Alanine + Phosphonoacetaldehyde  (cytosol)
   Genes: contig_1_527762_526629

3. 2-Phosphonoacetaldehyde phosphonohydrolase (rxn00537_c0), EC 3.11.1.1
   H2O + Phosphonoacetaldehyde → H+ + Phosphate + Acetaldehyde  (cytosol)

4. acetaldehyde:NAD+ oxidoreductase (CoA-acetylating) (rxn00171_c0), EC 1.2.1.10
   NAD + Acetaldehyde + CoA ⇌ H+ + NADH + Acetyl-CoA  (cytosol)
   Genes: contig_1_1021073_1020132

Genes: contig_1_1021073_1020132, contig_1_527762_526629